One subsystem of Bifidobacterium_pseudocatenulatum (ChildrenGutMicrobialGEMs), a genome-scale metabolic model of Bifidobacterium pseudocatenulatum: 9 reactions.

1. L-Citrulline:L-aspartate ligase (AMP-forming), EC 6.3.4.5
   ATP + L-Aspartate + Citrulline <-> PPi + L-Argininosuccinate + AMP  (cyrosol)

2. N-(L-Argininosuccinate) arginie-lyase, EC 4.3.2.1
   L-Argininosuccinate <-> Fumarate + L-Arginine  (cyrosol)

3. L-Aspartate ammonia-lyase, EC 3.5.1.38
   L-Aspartate -> Fumarate + NH3  (cyrosol)
   Genes: unknown gene

4. L-1-Pyrroline-5-carboxylate:NAD+ oxidoreductase, EC 1.5.1.12
   2 H2O + NAD + 1-Pyrroline-5-carboxylate -> H+ + NADH + L-Glutamate  (cyrosol)
   Genes: unknown gene

5. L-Glutamate:ammonia ligase (ADP-forming), EC 6.3.1.2
   ATP + NH3 + L-Glutamate -> H+ + ADP + Phosphate + L-Glutamine  (cyrosol)

6. L-Glutamine:D-fructose-6-phosphate aminotransferase (hexose, EC 2.6.1.16
   D-fructose-6-phosphate + L-Glutamine <-> L-Glutamate + D-Glucosamine phosphate  (cyrosol)

7. L-Aspartate:2-oxoglutarate aminotransferase, EC 2.6.1.1
   L-Aspartate + 2-Oxoglutarate <-> L-Glutamate + Oxaloacetate  (cyrosol)

8. L-Glutamate:NADP+ oxidoreductase (transaminating), EC 1.4.1.13
   NADP + 2 L-Glutamate <-> H+ + NADPH + L-Glutamine + 2-Oxoglutarate  (cyrosol)

9. L-Glutamate:NADP+ oxidoreductase (deaminating), EC 1.4.1.3
   H2O + NADP + L-Glutamate <-> H+ + NADPH + NH3 + 2-Oxoglutarate  (cyrosol)

Subsystem: Alanine, aspartate and glutamate metabolism